One subsystem of AGORA2 Enterococcus faecium 7330884 2, a genome-scale metabolic model of Enterococcus faecium 7330884 2, version 2.01: 6 reactions.

1. Cobinamide adenyltransferase, EC 2.5.1.17
   ATP + Cobinamide + H+ ⇌ Adenosyl cobinamide + triphosphate(5-)  (cytosol)

2. Adenosyl cobinamide kinase, EC 2.7.1.156
   Adenosyl cobinamide + ATP → Adenosyl cobinamide phosphate + ADP + H+  (cytosol)

3. Adenosyl cobinamide phosphate guanyltransferase, EC 2.7.1.156
   Adenosyl cobinamide phosphate + GTP + H+ → Adenosine-GDP-cobinamide + Diphosphate  (cytosol)

4. Adenosylcobalamin 5-phosphate synthase, EC 3.1.3.73
   Adenosine-GDP-cobinamide + N1-(alpha-D-ribosyl)-5,6-dimethylbenzimidazole → Adenosylcobalamin + GMP + H+  (cytosol)

5. Oxygen Independent coproporphyrinogen-III oxidase, EC 1.3.99.22
   2 S-Adenosyl-L-methionine + Coproporphyrinogen III → 2 CO2 + 2 5-Deoxyadenosine + 2 L-methionine + Protoporphyrinogen IX  (cytosol)

6. alpha-ribazole 5-phosphate phosphatase, EC 3.1.3.-
   N1-(5-Phospho-alpha-D-ribosyl)-5,6-dimethylbenzimidazole + H2O → phosphate + N1-(alpha-D-ribosyl)-5,6-dimethylbenzimidazole  (cytosol)

Subsystem: Vitamin B12 metabolism